MAGs_co_7478 (ParkinsonLab/ChickenGIT_modeling): purine ribonucleosides degradation
Organism: an organism or community that the file does not name
13 reactions and 3 genes.

1. Adenosine:phosphate alpha-D-ribosyltransferase (rxn01138_c0), EC 2.4.2.1
   Phosphate + Adenosine ⇌ Ribose 1-phosphate + Adenine  (cytosol)
   Genes: MAGs_co_7478_fna228_1560_871

2. Deoxyadenosine:orthophosphate ribosyltransferase (rxn01859_c0), EC 2.4.2.1
   Phosphate + Deoxyadenosine ⇌ Adenine + deoxyribose-1-phosphate  (cytosol)
   Genes: MAGs_co_7478_fna228_1560_871

3. Deoxyguanosine:orthophosphate ribosyltransferase (rxn01446_c0), EC 2.4.2.2, 2.4.2.4
   Phosphate + Deoxyguanosine ⇌ deoxyribose-1-phosphate + Guanine  (cytosol)
   Genes: MAGs_co_7478_fna228_1560_871 or MAGs_co_7478_fna247_428_1390

4. guanosine:phosphate alpha-D-ribosyltransferase (rxn01548_c0), EC 2.4.2.1
   Phosphate + Guanosine ⇌ Ribose 1-phosphate + Guanine  (cytosol)
   Genes: MAGs_co_7478_fna228_1560_871

5. D-Ribose 1,5-phosphomutase (rxn00778_c0), EC 5.4.2.2, 2.7.5.1
   Ribose 1-phosphate ⇌ ribose-5-phosphate  (cytosol)
   Genes: MAGs_co_7478_fna15_1874_3337

6. inosine:phosphate alpha-D-ribosyltransferase (rxn01358_c0), EC 2.4.2.1
   Phosphate + Inosine ⇌ Ribose 1-phosphate + HYXN  (cytosol)
   Genes: MAGs_co_7478_fna228_1560_871

7. Deoxyinosine:orthophosphate ribosyltransferase (rxn01985_c0), EC 2.4.2.2, 2.4.2.4
   Phosphate + Deoxyinosine ⇌ deoxyribose-1-phosphate + HYXN  (cytosol)
   Genes: MAGs_co_7478_fna228_1560_871 or MAGs_co_7478_fna247_428_1390

8. deoxyuridine:orthophosphate 2-deoxy-D-ribosyltransferase (rxn01799_c0), EC 2.4.2.2, 2.4.2.4
   Phosphate + Deoxyuridine ⇌ Uracil + deoxyribose-1-phosphate  (cytosol)
   Genes: MAGs_co_7478_fna228_1560_871 or MAGs_co_7478_fna247_428_1390

9. purine-nucleoside:phosphate ribosyltransferase (rxn01684_c0), EC 2.4.2.1
   Phosphate + Nebularine ⇌ Ribose 1-phosphate + Purine  (cytosol)
   Genes: MAGs_co_7478_fna228_1560_871

10. D-Ribose 1,5-phosphomutase (rxn15115_c0), EC 5.4.2.2, 2.7.5.1
   Ribose 1-phosphate ⇌ alpha-D-Ribose 5-phosphate  (cytosol)
   Genes: MAGs_co_7478_fna15_1874_3337

11. N-Ribosylnicotinamide:orthophosphate ribosyltransferase (rxn01646_c0), EC 2.4.2.1
   Phosphate + N-Ribosylnicotinamide → H+ + Ribose 1-phosphate + Nicotinamide  (cytosol)
   Genes: MAGs_co_7478_fna228_1560_871

12. Nicotinate D-ribonucleoside:orthophosphate ribosyltransferase (rxn01647_c0), EC 2.4.2.1
   Phosphate + Nicotinate D-ribonucleoside → H+ + Ribose 1-phosphate + Niacin  (cytosol)
   Genes: MAGs_co_7478_fna228_1560_871

13. Xanthosine:orthophosphate ribosyltransferase (rxn01649_c0), EC 2.4.2.1
   Phosphate + Xanthosine → Ribose 1-phosphate + XAN  (cytosol)
   Genes: MAGs_co_7478_fna228_1560_871

Genes: MAGs_co_7478_fna15_1874_3337, MAGs_co_7478_fna228_1560_871, MAGs_co_7478_fna247_428_1390